Histidine metabolism in Chlamydomonas reinhardtii
Subsystem of C_reinhardtii_iCre1355_auto (ankueken/concordant_complexes), a genome-scale metabolic model of Chlamydomonas reinhardtii. It holds 26 reactions and 17 genes.

- 2-Oxoglutarate + L-Histidinol phosphate <=> L-Glutamate + 3-(Imidazol-4-yl)-2-oxopropyl phosphate in the chloroplast. 5-Amino-2-oxopentanoate:2-oxoglutarate aminotransferase, chloroplast (EC 2.6.1.9), encoded by Cre16.g672385.t1.1.
- ATP + 5-Phospho-alpha-D-ribose 1-diphosphate => Diphosphate + 1-(5-Phosphoribosyl)-ATP in the cytosol. 1-(5-phospho-D-ribosyl)-ATP:diphosphate phospho-alpha-D-ribosyl-transferase, encoded by Cre09.g410650.t1.2 or Cre09.g410650.t2.1 or Cre09.g410650.t3.1.
- H2O + 1-(5-Phosphoribosyl)-ATP => H+ + Diphosphate + 1-(5-Phosphoribosyl)-AMP in the cytosol. phosphoribosyl-ATP diphosphatase, cytosol, encoded by Cre13.g576650.t1.2.
- H2O + 1-(5-Phosphoribosyl)-AMP => 1-(5-Phosphoribosyl)-5-[(5-phosphoribosylamino)methylideneamino]imidazole-4-carboxamide in the cytosol. phosphoribosyl-AMP cyclohydrolase, cytosol, encoded by Cre13.g576650.t1.2.
- 1-(5-Phosphoribosyl)-5-[(5-phosphoribosylamino)methylideneamino]imidazole-4-carboxamide => 5-[(5-phospho-1-deoxyribulos-1-ylamino)methylideneamino]-1-(5-phosphoribosyl)imidazole-4-carboxamide in the cytosol. 1-(5-phosphoribosyl)-5-[(5-phosphoribosylamino)methylideneamino]imidazole-4-carboxamide isomerase, cytosol, encoded by Cre11.g481500.t1.2 or Cre12.g495300.t1.2.
- L-Glutamine + 5-[(5-phospho-1-deoxyribulos-1-ylamino)methylideneamino]-1-(5-phosphoribosyl)imidazole-4-carboxamide => 5-Amino-1-(5-Phospho-D-ribosyl)imidazole-4-carboxamide + D-erythro-1-(Imidazol-4-yl)glycerol 3-phosphate + L-Glutamate + H+ in the cytosol. imizadole glycerol phosphate synthase, cytosol, encoded by Cre11.g481500.t1.2.
- D-erythro-1-(Imidazol-4-yl)glycerol 3-phosphate => H2O + 3-(Imidazol-4-yl)-2-oxopropyl phosphate in the cytosol. imidazoleglycerol-phosphate dehydratase, cytosol, encoded by Cre02.g103850.t1.2.
- 2-Oxoglutarate + L-Histidinol phosphate <=> L-Glutamate + 3-(Imidazol-4-yl)-2-oxopropyl phosphate in the cytosol. 5-Amino-2-oxopentanoate:2-oxoglutarate aminotransferase, cytosol, encoded by Cre16.g672385.t1.1.
- H+ + H2O + L-Histidinol phosphate => L-Histidinol + Phosphate in the cytosol. histidinol-phosphatase, cytosol (EC 3.1.3.15), no gene assigned.
- H2O + L-Histidinol + 2 Nicotinamide adenine dinucleotide => 4 H+ + L-Histidine + 2 Nicotinamide adenine dinucleotide - reduced in the cytosol. histidinol dehydrogenase, cytosol (EC 1.1.1.23), encoded by Cre02.g077350.t1.2.
- 2 H+ + L-Histidine => CO2 + Histamine in the cytosol. histidine decarboxylase (EC 4.1.1.22, 4.1.1.28), encoded by Cre01.g038250.t1.2.
- H2O + Histamine + O2 => H+ + Hydrogen peroxide + Imidazole-4-acetaldehyde + Ammonium in the cytosol. amine oxidase (EC 1.4.3.22, 1.4.3.6), encoded by Cre13.g572750.t1.1 or Cre13.g572750.t2.1 or Cre13.g572750.t3.1.
- H2O + Imidazole-4-acetaldehyde + Nicotinamide adenine dinucleotide => 2 H+ + Imidazole-4-acetate + Nicotinamide adenine dinucleotide - reduced in the cytosol. aldehyde dehydrogenase (NAD+), Imidazole-4-acetate forming, encoded by Cre12.g500150.t1.1.
- ATP + L-Histidine + tRNA(His) => AMP + H+ + L-Histidyl-tRNA(His) + Diphosphate in the cytosol. histidine---tRNA ligase, encoded by Cre02.g142352.t1.1.
- H2O + L-Histidyl-tRNA(His) => L-Histidine + tRNA(His) in the cytosol. Histidine-tRNA aminoacylhydrolase, encoded by Cre17.g747297.t1.1 or Cre02.g076600.t1.2.
- L-Histidine => Ammonium + Urocanate in the cytosol. histidase, no gene assigned.
- H2O + Urocanate => 4-Imidazolone-5-propanoate + H+ in the cytosol. urocanase (EC 4.2.1.49), no gene assigned.
- 4-Imidazolone-5-propanoate + H+ + 3 H2O + 2 Nicotinamide adenine dinucleotide => 4-oxoglutaramate + Formate + 2 Nicotinamide adenine dinucleotide - reduced + Ammonium in the cytosol. 4-oxoglutaramate generation (non-enzymatic), no gene assigned.
- 4-oxoglutaramate + H2O => 2-Oxoglutarate + Ammonium in the cytosol. Hydrolysis (non-enzymatic), no gene assigned.
- H2O + L-Histidinol phosphate => L-Histidinol + Phosphate in the chloroplast. histidinol-phosphatase, chloroplast (EC 3.1.3.15), no gene assigned.
- H2O + L-Histidinol + 2 Nicotinamide adenine dinucleotide => 3 H+ + L-Histidine + 2 Nicotinamide adenine dinucleotide - reduced in the chloroplast. histidinol dehydrogenase, chloroplast (EC 1.1.1.23), encoded by Cre02.g077350.t1.2.
- H2O + 1-(5-Phosphoribosyl)-ATP => 4 H+ + Diphosphate + 1-(5-Phosphoribosyl)-AMP in the chloroplast. phosphoribosyl-ATP diphosphatase, chloroplast (EC 3.6.1.31), encoded by Cre13.g576650.t1.2.
- H2O + 1-(5-Phosphoribosyl)-AMP => 1-(5-Phosphoribosyl)-5-[(5-phosphoribosylamino)methylideneamino]imidazole-4-carboxamide in the chloroplast. phosphoribosyl-AMP cyclohydrolase, chloroplast (EC 3.5.4.19), encoded by Cre13.g576650.t1.2.
- 1-(5-Phosphoribosyl)-5-[(5-phosphoribosylamino)methylideneamino]imidazole-4-carboxamide => 5-[(5-phospho-1-deoxyribulos-1-ylamino)methylideneamino]-1-(5-phosphoribosyl)imidazole-4-carboxamide in the chloroplast. 1-(5-phosphoribosyl)-5-[(5-phosphoribosylamino)methylideneamino]imidazole-4-carboxamide isomerase, chloroplast (EC 5.3.1.16), encoded by Cre11.g481500.t1.2 or Cre12.g495300.t1.2.
- L-Glutamine + 5-[(5-phospho-1-deoxyribulos-1-ylamino)methylideneamino]-1-(5-phosphoribosyl)imidazole-4-carboxamide => 5-Amino-1-(5-Phospho-D-ribosyl)imidazole-4-carboxamide + D-erythro-1-(Imidazol-4-yl)glycerol 3-phosphate + L-Glutamate + H+ in the chloroplast. imizadole glycerol phosphate synthase, chloroplast (EC 2.4.2.-, 4.1.3.-, 4.3.2.), encoded by Cre11.g481500.t1.2.
- D-erythro-1-(Imidazol-4-yl)glycerol 3-phosphate => H2O + 3-(Imidazol-4-yl)-2-oxopropyl phosphate in the chloroplast. imidazoleglycerol-phosphate dehydratase, chloroplast (EC 4.2.1.19), encoded by Cre02.g103850.t1.2.

Genes: Cre16.g672385.t1.1, Cre09.g410650.t1.2, Cre09.g410650.t2.1, Cre09.g410650.t3.1, Cre12.g500150.t1.1, Cre13.g572750.t1.1, Cre13.g572750.t2.1, Cre13.g572750.t3.1, Cre01.g038250.t1.2, Cre02.g077350.t1.2, Cre02.g142352.t1.1, Cre02.g103850.t1.2, Cre11.g481500.t1.2, Cre13.g576650.t1.2, Cre12.g495300.t1.2, Cre17.g747297.t1.1, Cre02.g076600.t1.2